AGORA2 Klebsiella pneumoniae subsp pneumoniae KPNIH12: Nucleotide salvage pathway
Organism: Klebsiella pneumoniae subsp pneumoniae KPNIH12
4 reactions and 6 genes.
Reactions are grouped by the subsystem they have in other AGORA2 strains.

1. Adenine Phosphoribosyltransferase (ADPT), EC 2.4.2.7, 2.4.2.8
   Adenine + 5-Phospho-alpha-D-ribose 1-diphosphate → AMP + Diphosphate  (cytoplasm)
   Genes: WP_002892145.1 or KPNIH12_RS23845
   Rhea 16612; KEGG R00190; MetaNetX MNXR95482

2. Guanine Phosphoribosyltransferase (GUAPRT), EC 2.4.2.22, 2.4.2.7, 2.4.2.8
   Guanine + 5-Phospho-alpha-D-ribose 1-diphosphate → GMP + Diphosphate  (cytoplasm)
   Genes: KPNIH12_RS08880 or KPNIH12_RS06065
   Rhea 25427; KEGG R01229; MetaNetX MNXR100409

3. Hypoxanthine Phosphoribosyltransferase (Hypoxanthine) (HXPRT), EC 2.4.2.8
   Hypoxanthine + 5-Phospho-alpha-D-ribose 1-diphosphate → IMP + Diphosphate  (cytoplasm)
   Genes: KPNIH12_RS08880
   Rhea 17976; KEGG R01132; MetaNetX MNXR100752

4. uracil phosphoribosyltransferase (UPPRT), EC 2.4.2.9
   5-Phospho-alpha-D-ribose 1-diphosphate + uracil → Diphosphate + UMP  (cytoplasm)
   Genes: (KPNIH12_RS17870 or WP_002913827.1) and unknown gene
   KEGG R00966; MetaNetX MNXR105142

Genes: WP_002892145.1, KPNIH12_RS23845, KPNIH12_RS08880, KPNIH12_RS06065, KPNIH12_RS17870, WP_002913827.1